One subsystem of Naive_SpecificModel_matlab (HelikarLab/COMO), a genome-scale metabolic model of Homo sapiens: 10 reactions.

reaction | equation | compartment | EC | gene rule | PMID
R group coenzyme a ligase | R Total Coenzyme A + Water => R Total + Coenzyme A + Proton | cytoplasm | - | - | -
R group coenzyme a ligase | R Total 2 Coenzyme A + Water => R Total 2 Position + Coenzyme A + Proton | cytoplasm | - | - | -
R group artificial flux | 3 Flavin Adenine Dinucleotide Reduced [mitochondrion] + 2 Proton [mitochondrion] + 2 Nicotinamide Adenine Dinucleotide Phosphate - Reduced [mitochondrion] + Eicosa-5,8,11,14,17-All-Cis-Pentaenoyl Coenzyme A [cytoplasm] => 1.25 R Group 2 Coenzyme A [cytoplasm] + 3 Flavin Adenine Dinucleotide Oxidized [mitochondrion] + 2 Nicotinamide Adenine Dinucleotide Phosphate [mitochondrion] | several | - | - | -
R total flux 3 position | R group 1 Coenzyme A + R Group 2 Coenzyme A => 2 R Total 3 Coenzyme A | cytoplasm | - | - | -
R group coenzyme a ligase | R Total 3 Coenzyme A + Water => R Total 3 Position + Coenzyme A + Proton | cytoplasm | - | - | -
R group to palmitate conversion | R Total 3 Coenzyme A => Palmitoyl Coenzyme A (N-C16:0 Coenzyme A) | cytoplasm | - | - | -
R group to palmitate conversion | R Total Coenzyme A <=> 4 Proton + Palmitoyl Coenzyme A (N-C16:0 Coenzyme A) | cytoplasm | - | - | -
R group to palmitate conversion | R Total 2 Coenzyme A <=> 4 Proton + Palmitoyl Coenzyme A (N-C16:0 Coenzyme A) | cytoplasm | - | - | -
R group to palmitate conversion | R Total 3 Coenzyme A => Palmitoyl Coenzyme A (N-C16:0 Coenzyme A) | mitochondrion | - | - | -
R group artificial flux | Myristoyl Coenzyme A => 0.875 R group 1 Coenzyme A | cytoplasm | - | - | -

Subsystem: R group synthesis